Generated by homology with MetaCyc database (JunGeng/Microbiota-D3): L-glutamate degradation V (via hydroxyglutarate)
Organism: Bilophila wadsworthia ATCC 49260
4 reactions and 4 genes.

reaction | equation | compartment | EC | gene rule | PMID
ACETYL-COA-ACETYLTRANSFER-RXN: acetyl-CoA C-acetyltransferase;acetoacetyl-CoA thiolase;acetyl-CoA acetyltransferase;acetoacetyl-CoA beta-ketothiolase | 2 acetyl-CoA <-> acetoacetyl-CoA + CoA | system | 2.3.1.9 | WP_029434513.1 | -
RXN-11662: (S)-3-hydroxybutyryl-CoA dehydrogenase;hydroxybutyryl-coA dehydrogenase;(S)-3-hydroxybutanoyl-CoA dehydrogeanse | NAD+ + (S)-3-hydroxybutanoyl-CoA <-> acetoacetyl-CoA + NADH + H+ | system | 1.1.1.35 | WP_029434514.1 | -
BUTYRYL-COA-DEHYDROGENASE-RXN: butyryl-CoA dehydrogenase;butanoyl-CoA dehydrogenase | butanoyl-CoA + ETF-Oxidized + H+ <-> crotonyl-CoA + ETF-Reduced | system | 1.3.8.1 | WP_029434515.1 | 13130521, 13319294, 13130522, 7601336
RXN-11667: crotonyl-CoA hydratase;(S)-3-hydroxybutanoyl-CoA hydratase;crotonase;(S)-3-hydroxybutanoyl-CoA hydro-lyase (crotonoyl-CoA-forming);3-hydroxybutyryl-CoA dehydratase | (S)-3-hydroxybutanoyl-CoA <-> crotonyl-CoA + H2O | system | 4.2.1.150 | WP_029434516.1 | -